purine deoxyribonucleosides salvage in [Clostridium] innocuum
Subsystem of Clostridium_innocuum_HFG2 (aitorres2/Analysis-of-Metabolic-Interactions-in-a-Synthetic-Consortium-Including-Butyrogenic-Gut-Microbes), a genome-scale metabolic model of [Clostridium] innocuum. It holds 15 reactions and 3 genes.

1. ATP:2'-deoxy-5-hydroxymethylcytidine-5'-diphosphate phosphotransferase (rxn00107_c0), EC 2.7.4.6
   ATP + 2'-Deoxy-5-hydroxymethylcytidine-5'-diphosphate ⇌ ADP + 2'-Deoxy-5-hydroxymethylcytidine-5'-triphosphate  (cytosol)

2. ATP:UDP phosphotransferase (rxn00117_c0), EC 2.7.4.6
   ATP + UDP ⇌ ADP + UTP  (cytosol)

3. ATP:GDP phosphotransferase (rxn00237_c0), EC 2.7.4.6
   ATP + GDP ⇌ ADP + GTP  (cytosol)

4. ATP:nucleoside-diphosphate phosphotransferase (rxn00238_c0), EC 2.7.4.6
   ATP + NDP ⇌ ADP + NTP  (cytosol)

5. ATP:CDP phosphotransferase (rxn00409_c0), EC 2.7.4.6
   ATP + CDP ⇌ ADP + CTP  (cytosol)

6. ATP:IDP phosphotransferase (rxn00515_c0), EC 2.7.4.6
   ATP + IDP ⇌ ADP + ITP  (cytosol)

7. ATP:dAMP phosphotransferase (rxn01127_c0), EC 2.7.4.3
   H+ + ATP + dAMP ⇌ ADP + dADP  (cytosol)
   Genes: contig_2_119899_119255

8. ATP:dADP phosphotransferase (rxn00839_c0), EC 2.7.4.6
   ATP + dADP ⇌ ADP + dATP  (cytosol)

9. ATP:(d)GMP phosphotransferase (rxn01509_c0), EC 2.7.4.8
   H+ + ATP + dGMP ⇌ ADP + dGDP  (cytosol)
   Genes: contig_4_26344_25805

10. ATP:dGDP phosphotransferase (rxn01353_c0), EC 2.7.4.6
   ATP + dGDP ⇌ ADP + dGTP  (cytosol)

11. ATP:dTMP phosphotransferase (rxn01513_c0), EC 2.7.4.12, 2.7.4.13, 2.7.4.9
   H+ + ATP + dTMP ⇌ ADP + dTDP  (cytosol)
   Genes: contig_56_94840_95424

12. ATP:dTDP phosphotransferase (rxn01512_c0), EC 2.7.4.6
   ATP + dTDP ⇌ ADP + TTP  (cytosol)

13. ATP:dCDP phosphotransferase (rxn01673_c0), EC 2.7.4.6
   ATP + dCDP ⇌ ADP + dCTP  (cytosol)

14. ATP:dUDP phosphotransferase (rxn01678_c0), EC 2.7.4.6
   ATP + dUDP ⇌ ADP + dUTP  (cytosol)

15. ATP:dIDP phosphotransferase (rxn02517_c0), EC 2.7.4.6
   ATP + dIDP ⇌ ADP + dITP  (cytosol)